Alanine, aspartate and glutamate metabolism in Firmicutes bacterium CAG:882
Subsystem of 1262991.0 (lanl/friendlyNets), a genome-scale metabolic model of Firmicutes bacterium CAG:882. It holds 12 reactions and 18 genes.
The model file names no subsystems; reactions are grouped by the subsystem or pathway that their identifiers have in BiGG, VMH, KEGG or MetaCyc, so a group may be only a fragment of its pathway.

1. Carbon-dioxide:ammonia ligase (ADP-forming,carbamate-phosphorylating) (rxn00113_c0), EC 6.3.4.16, 6.3.4.16-
   H2O + 2 ATP + CO2 + NH3 => Carbamoylphosphate + 2 ADP + Phosphate + 3 H+  (cytosol)
   Genes: CDD63260.1

2. L-Asparagine amidohydrolase (rxn00342_c0), EC 3.5.1.1, 3.5.1.38
   L-Asparagine + H2O => NH3 + L-Aspartate  (cytosol)
   Genes: CDD64384.1

3. L-Aspartate:2-oxoglutarate aminotransferase (rxn00260_c0), EC 2.6.1.1
   2-Oxoglutarate + L-Aspartate <=> L-Glutamate + Oxaloacetate  (cytosol)
   Genes: CDD64116.1 or CDD66731.1 or CDD65787.1 or CDD66731.1

4. L-Alanine:2-oxoglutarate aminotransferase (rxn00191_c0), EC 2.6.1.2
   2-Oxoglutarate + L-Alanine <=> Pyruvate + L-Glutamate  (cytosol)
   Genes: CDD65923.1

5. L-glutamine:D-fructose-6-phosphate isomerase (deaminating) (rxn00555_c0), EC 2.6.1.16
   L-Glutamine + D-fructose-6-phosphate <=> L-Glutamate + D-Glucosamine phosphate  (cytosol)
   Genes: CDD66567.1

6. L-Glutamate:ammonia ligase (ADP-forming) (rxn00187_c0), EC 6.3.1.2
   ATP + NH3 + L-Glutamate => ADP + Phosphate + L-Glutamine + H+  (cytosol)
   Genes: CDD65327.1 or CDD63863.1

7. L-Glutamine amidohydrolase (rxn00189_c0), EC 3.5.1.2, 3.5.1.38, 6.3.5.4
   H2O + L-Glutamine => NH3 + L-Glutamate  (cytosol)
   Genes: CDD64099.1

8. L-Glutamate:NADP+ oxidoreductase (deaminating) (rxn00184_c0), EC 1.4.1.3, 1.4.1.4
   H2O + NADP + L-Glutamate <=> NADPH + NH3 + 2-Oxoglutarate + H+  (cytosol)
   Genes: CDD63247.1 or CDD63883.1 or CDD66854.1 or CDD66853.1 or CDD63228.1 or CDD64657.1

9. L-Glutamate:NADP+ oxidoreductase (transaminating) (rxn00085_c0), EC 1.4.1.13
   NADP + 2 L-Glutamate <=> NADPH + 2-Oxoglutarate + L-Glutamine + H+  (cytosol)
   Genes: (CDD63883.1 or CDD66854.1) and (CDD66853.1 or CDD63228.1 or CDD64657.1)

10. L-glutamine:D-fructose-6-phosphate isomerase (deaminating) (rxn15064_c0), EC 2.6.1.16
   6-O-phosphonato-beta-D-fructofuranose + L-Glutamine => L-Glutamate + D-Glucosamine phosphate  (cytosol)

11. L-Citrulline:L-aspartate ligase (AMP-forming) (rxn01434_c0), EC 6.3.4.5
   Citrulline + ATP + L-Aspartate => PPi + AMP + 2 H+ + L-Argininosuccinate  (cytosol)
   Genes: CDD66297.1

12. 2-(Nomega-L-arginino)succinate arginine-lyase (fumarate-forming) (rxn00802_c0), EC 4.3.2.1
   L-Argininosuccinate <=> L-Arginine + Fumarate  (cytosol)
   Genes: CDD66301.1